2702.191 (emmamglass/bacterialvaginosis_interactions): Starch and sucrose metabolism
Organism: Gardnerella vaginalis
13 reactions and 17 genes.
The model file names no subsystems; reactions are grouped by the subsystem or pathway that their identifiers have in BiGG, VMH, KEGG or MetaCyc, so a group may be only a fragment of its pathway.
The model names genes by KEGG entries, such as aarg:Aargi30884_05980. These are probably homologs, not this organism's own genes.

1. beta-D-Glucose 1-phosphate 1,6-phosphomutase (rxn01967_c), EC 5.4.2.6
   beta-D-Glucose 1-phosphate <=> beta-D-Glucose 6-phosphate  (cytosol)
   Genes: aarg:Aargi30884_05980 or gvg:HMPREF0421_21248 or mbu:Mbur_1556

2. R06088 (rxn28256_c), EC 3.2.1.20, 3.2.1.26, 3.2.1.48
   H2O + Sucrose <=> FRUCTOSE + ALPHA-D-GLUCOSE  (cytosol)
   Genes: bfr:BF1397 or ane:AN27039_2097 or aft:BBF96_01660

3. maltose glucohydrolase (rxn32595_c), EC 3.2.1.20
   Maltose + H2O <=> 2 ALPHA-D-GLUCOSE  (cytosol)
   Genes: bfr:BF1397 or ane:AN27039_2097 or aft:BBF96_01660

4. Maltose:phosphate 1-beta-D-glucosyltransferase (rxn15222_c), EC 2.4.1.8
   beta-D-Glucose 1-phosphate + ALPHA-D-GLUCOSE => Phosphate + Maltose  (cytosol)
   Genes: cale:FDN13_04460

5. Maltose alpha-D-glucosylmutase (rxn15226_c), EC 5.4.99.16
   Maltose <=> TRHL  (cytosol)
   Genes: gvh:HMPREF9231_1307

6. Isomaltose 6-alpha-D-glucanohydrolase (rxn15233_c), EC 3.2.1.10
   Brachiose + H2O <=> beta-D-Glucose + ALPHA-D-GLUCOSE  (cytosol)
   Genes: gvg:HMPREF0421_20204

7. Cellobiose Glucohydrolase (rxn33580_c), EC 3.2.1.21
   CELB + H2O <=> 2 beta-D-Glucose  (cytosol)
   Genes: noa:BKM31_32915 or now:GBF35_11770

8. 1,4-beta-D-Glucan glucohydrolase (rxn15522_c), EC 3.2.1.74
   Cellohexaose + H2O <=> Cellopentaose + beta-D-Glucose  (cytosol)

9. 1,4-beta-D-Glucan glucohydrolase (rxn15520_c), EC 3.2.1.74
   H2O + Celloheptaose <=> beta-D-Glucose + Cellohexaose  (cytosol)

10. 1,4-beta-D-Glucan glucohydrolase (rxn15427_c), EC 3.2.1.74
   H2O + Cellopentaose <=> beta-D-Glucose + Cellotetraose  (cytosol)

11. Hexokinase (rxn38344_c), EC 2.7.1.1, 2.7.1.4
   ATP + FRUCTOSE <=> ADP + H+ + 6-O-phosphonato-beta-D-fructofuranose  (cytosol)
   Genes: gvh:HMPREF9231_0350

12. 1,4-alpha-D-Glucan:orthophosphate alpha-D-glucosyltransferase (rxn31426_c), EC 2.4.1.1
   Amylose + Glucose-1-phosphate <=> Starch + Phosphate  (cytosol)
   Genes: gvh:HMPREF9231_1311 or gvh:HMPREF9231_0024 or gvg:HMPREF0421_21288 or gvg:HMPREF0421_20237 or gvg:HMPREF0421_21227

13. D-Glucoside glucohydrolase (rxn06403_c), EC 3.2.1.21
   D-Glucoside + H2O <=> ROH + D-Glucose  (cytosol)
   Genes: noa:BKM31_32915 or now:GBF35_11770